iYL1228 strain model KP9722: Inorganic Ion Transport and Metabolism
Organism: Klebsiella pneumoniae strain KP9722
53 reactions and 52 genes.

1. Calcium (Ca+2) transport out via proton antiport (periplasm)
   Calcium [cytosol] + H+ [periplasm] → Calcium [periplasm] + H+ [cytosol]
   Genes: chaA

2. Calcium / sodium antiporter (1:1)
   Calcium [cytosol] + Sodium [periplasm] ⇌ Calcium [periplasm] + Sodium [cytosol]
   Genes: yrbG

3. Chloride transport out via proton antiport (2:1) (periplasm)
   2 Chloride [periplasm] + H+ [cytosol] → 2 Chloride [cytosol] + H+ [periplasm]
   Genes: yadQ or ynfJ

4. Enterochelin Esterase (Fe containing)
   Fe-enterobactin + 3 H2O → 3 2,3-dihydroxybenzoylserine + Iron (Fe3+) + 3 H+  (cytosol)
   Genes: fes

5. Ferric-dicitrate transport via ABC system (periplasm)
   ATP C10H12N5O13P3 [cytosol] + Fe(III)hydroxamate [periplasm] + H2O [cytosol] → ADP C10H12N5O10P2 [cytosol] + Fe(III)hydroxamate [cytosol] + H+ [cytosol] + Phosphate [cytosol]
   Genes: fhuC and fhuD and fhuB

6. Ferrichrome transport via ABC system (periplasm), EC 3.6.3.34
   ATP C10H12N5O13P3 [cytosol] + Ferrichrome [periplasm] + H2O [cytosol] → ADP C10H12N5O10P2 [cytosol] + Ferrichrome [cytosol] + H+ [cytosol] + Phosphate [cytosol]
   Genes: fhuC and fhuD and fhuB

7. Ferrichrome reductase
   2 Ferrichrome + Reduced riboflavin → 2 Fe2+ + 2 Ferrichrome minus Fe(III) + 2 H+ + Riboflavin C17H20N4O6  (cytosol)

8. Iron (Fe+2) transport out via proton antiport (periplasm)
   Fe2+ [cytosol] + H+ [periplasm] → Fe2+ [periplasm] + H+ [cytosol]
   Genes: fieF

9. Iron (II) transport via ABC system (periplasm)
   ATP C10H12N5O13P3 [cytosol] + Fe2+ [periplasm] + H2O [cytosol] → ADP C10H12N5O10P2 [cytosol] + Fe2+ [cytosol] + H+ [cytosol] + Phosphate [cytosol]
   Genes: feoB

10. Iron (II) transport in via proton symport (periplasm)
   Fe2+ [periplasm] + H+ [periplasm] → Fe2+ [cytosol] + H+ [cytosol]
   Genes: mntH

11. Iron (+2) transport in via permease (no H+)
   Fe2+ [periplasm] → Fe2+ [cytosol]
   Genes: ygiE

12. Fe-enterobactin reduction (Fe(III)-unloading)
   2 Fe-enterobactin + Reduced riboflavin → 2 Enterochelin + 2 Fe2+ + 2 H+ + Riboflavin C17H20N4O6  (cytosol)

13. Enterochelin Esterase, EC 3.1.1
   Enterochelin + 3 H2O → 3 2,3-dihydroxybenzoylserine + 3 H+  (cytosol)
   Genes: fes

14. Ferroxamine transport via ABC system (periplasm)
   ATP C10H12N5O13P3 [cytosol] + Generic ferrioxamine-Fe-III [periplasm] + H2O [cytosol] → ADP C10H12N5O10P2 [cytosol] + Generic ferrioxamine-Fe-III [cytosol] + H+ [cytosol] + Phosphate [cytosol]
   Genes: fhuC and fhuD and fhuB

15. Mercury (Hg+2) ABC transporter (periplasm)
   ATP C10H12N5O13P3 [cytosol] + H2O [cytosol] + Mercury charged 2 Hg [cytosol] → ADP C10H12N5O10P2 [cytosol] + H+ [cytosol] + Mercury charged 2 Hg [periplasm] + Phosphate [cytosol]
   Genes: zntA

16. Mercury (Hg+2) transport out via proton antiport (periplasm)
   H+ [periplasm] + Mercury charged 2 Hg [cytosol] → H+ [cytosol] + Mercury charged 2 Hg [periplasm]
   Genes: fieF

17. Magnesium (Mg+2) transport in/out via proton antiport (periplasm)
   2 H+ [cytosol] + Magnesium [periplasm] ⇌ 2 H+ [periplasm] + Magnesium [cytosol]

18. Magnesium (+2) transport in via diffusion
   Magnesium [periplasm] → Magnesium [cytosol]
   Genes: corA

19. Magnesium (Mg+2) ABC transporter (ubtake, periplasm), EC 3.6.3.2
   ATP C10H12N5O13P3 [cytosol] + H2O [cytosol] + Magnesium [periplasm] → ADP C10H12N5O10P2 [cytosol] + H+ [cytosol] + Magnesium [cytosol] + Phosphate [cytosol]
   Genes: mgtA

20. Molybdate transport via ABC system (periplasm), EC 3.6.3.29
   ATP C10H12N5O13P3 [cytosol] + H2O [cytosol] + Molybdate [periplasm] → ADP C10H12N5O10P2 [cytosol] + H+ [cytosol] + Molybdate [cytosol] + Phosphate [cytosol]
   Genes: (cysA and cysW and cysP and cysU) or (cysA and cysW and sbp and cysU) or (modB and modC and modA)

21. Sodium proton antiporter (H:NA is 1.5) (periplasm)
   3 H+ [periplasm] + 2 Sodium [cytosol] → 3 H+ [cytosol] + 2 Sodium [periplasm]
   Genes: nhaB

22. Sodium proton antiporter (H:NA is 2) (periplasm)
   2 H+ [periplasm] + Sodium [cytosol] → 2 H+ [cytosol] + Sodium [periplasm]
   Genes: nhaA

23. Sodium transport out via proton antiport (cytoplasm to periplasm)
   H+ [periplasm] + Sodium [cytosol] → H+ [cytosol] + Sodium [periplasm]
   Genes: cmr or chaA

24. Ammonia reversible transport (periplasm)
   Ammonium [periplasm] ⇌ Ammonium [cytosol]
   Genes: amtB

25. Phosphate reversible transport via symport (periplasm)
   H+ [periplasm] + Phosphate [periplasm] ⇌ H+ [cytosol] + Phosphate [cytosol]
   Genes: pitA

26. Phosphate transport via ABC system (uptake, periplasm), EC 3.6.3.27
   ATP C10H12N5O13P3 [cytosol] + H2O [cytosol] + Phosphate [periplasm] → ADP C10H12N5O10P2 [cytosol] + H+ [cytosol] + 2 Phosphate [cytosol]
   Genes: pstA and pstB and pstS and pstC

27. SO2 transport via diffusion (periplasm)
   Sulfur dioxide [periplasm] ⇌ Sulfur dioxide [cytosol]
   Genes: KPN_SPONT

28. Sulfate transport via ABC system (periplasm), EC 3.6.3.25
   ATP C10H12N5O13P3 [cytosol] + H2O [cytosol] + Sulfate [periplasm] → ADP C10H12N5O10P2 [cytosol] + H+ [cytosol] + Phosphate [cytosol] + Sulfate [cytosol]
   Genes: (modB and modC and modA) or (cysA and cysW and sbp and cysU) or (cysA and cysW and cysP and cysU)

29. Thiosulfate transport via ABC system (periplasm), EC 3.6.3.25
   ATP C10H12N5O13P3 [cytosol] + H2O [cytosol] + Thiosulfate [periplasm] → ADP C10H12N5O10P2 [cytosol] + H+ [cytosol] + Phosphate [cytosol] + Thiosulfate [cytosol]
   Genes: (cysA and cysW and cysP and cysU) or (cysA and cysW and sbp and cysU)

30. Tungstate transport via ABC system (periplasm), EC 3.6.3.55
   ATP C10H12N5O13P3 [cytosol] + H2O [cytosol] + Tungstate [periplasm] → ADP C10H12N5O10P2 [cytosol] + H+ [cytosol] + Phosphate [cytosol] + Tungstate [cytosol]
   Genes: modB and modC and modA

31. Cadmium (Cd+2) ABC transporter (periplasm), EC 3.6.3.3, 3.6.3.46
   ATP C10H12N5O13P3 [cytosol] + Cadmium [cytosol] + H2O [cytosol] → ADP C10H12N5O10P2 [cytosol] + Cadmium [periplasm] + H+ [cytosol] + Phosphate [cytosol]
   Genes: zntA

32. Cadmium (+2) transport in via permease (no H+)
   Cadmium [periplasm] → Cadmium [cytosol]
   Genes: ygiE

33. Cadmium (Cd+2) transport out via proton antiport (periplasm)
   Cadmium [cytosol] + H+ [periplasm] → Cadmium [periplasm] + H+ [cytosol]
   Genes: ybgR or fieF

34. Cobalt (Co+2) ABC transporter (periplasm)
   ATP C10H12N5O13P3 [cytosol] + Co2+ [cytosol] + H2O [cytosol] → ADP C10H12N5O10P2 [cytosol] + Co2+ [periplasm] + H+ [cytosol] + Phosphate [cytosol]
   Genes: zntA

35. Cobalt transport in via permease (no H+)
   Co2+ [periplasm] → Co2+ [cytosol]
   Genes: ygiE or corA

36. Cobalt (Co+2) transport out via proton antiport (periplasm)
   Co2+ [cytosol] + H+ [periplasm] → Co2+ [periplasm] + H+ [cytosol]
   Genes: fieF or ybgR

37. Copper (Cu+2) ABC transporter (periplasm), EC 3.6.3, 3.6.3.4
   ATP C10H12N5O13P3 [cytosol] + Copper [cytosol] + H2O [cytosol] → ADP C10H12N5O10P2 [cytosol] + Copper [periplasm] + H+ [cytosol] + Phosphate [cytosol]
   Genes: zntA

38. Copper transport in via permease (no H+)
   Copper [periplasm] → Copper [cytosol]
   Genes: ygiE

39. Potassium ABC transporter (periplasm), EC 3.6.3.10, 3.6.3.12
   ATP C10H12N5O13P3 [cytosol] + H2O [cytosol] + Potassium [periplasm] → ADP C10H12N5O10P2 [cytosol] + H+ [cytosol] + Potassium [cytosol] + Phosphate [cytosol]
   Genes: kdpC and kdpB and kdpA

40. Potassium transport out via proton antiport (periplasm)
   H+ [periplasm] + Potassium [cytosol] → H+ [cytosol] + Potassium [periplasm]
   Genes: chaA or kefC or kefB or cmr

41. Potassium transport in via proton symport (periplasm)
   H+ [periplasm] + Potassium [periplasm] → H+ [cytosol] + Potassium [cytosol]
   Genes: (trkA and sapD) or (trkH and sapD and trkA) or kup

42. Manganese (Mn+2) transport out via proton antiport (periplasm)
   H+ [periplasm] + Manganese [cytosol] → H+ [cytosol] + Manganese [periplasm]
   Genes: fieF or ybgR

43. Manganese transport in via permease (no H+)
   Manganese [periplasm] → Manganese [cytosol]
   Genes: ygiE

44. Nickle (Ni+2) ABC transporter (periplasm), EC 3.6.3.24
   ATP C10H12N5O13P3 [cytosol] + H2O [cytosol] + Nickel [cytosol] → ADP C10H12N5O10P2 [cytosol] + H+ [cytosol] + Nickel [periplasm] + Phosphate [cytosol]
   Genes: zntA

45. Nickel (+2) transport in via permease (no H+)
   Nickel [periplasm] → Nickel [cytosol]
   Genes: corA

46. Nickle (Ni+2) transport out via proton antiport (periplasm)
   H+ [periplasm] + Nickel [cytosol] → H+ [cytosol] + Nickel [periplasm]
   Genes: ybgR or fieF

47. Nickel transport via ABC system (uptake, periplasm), EC 3.6.3.24
   ATP C10H12N5O13P3 [cytosol] + H2O [cytosol] + Nickel [periplasm] → ADP C10H12N5O10P2 [cytosol] + H+ [cytosol] + Nickel [cytosol] + Phosphate [cytosol]
   Genes: mgtA or (nikB and nikD and nikA and nikC and nikE)

48. Nitrite transport in via proton symport, reversible (periplasm)
   H+ [periplasm] + Nitrite [periplasm] ⇌ H+ [cytosol] + Nitrite [cytosol]
   Genes: narK

49. Nitrate transport in via nitrite antiport (periplasm)
   Nitrite [cytosol] + Nitrate [periplasm] → Nitrite [periplasm] + Nitrate [cytosol]
   Genes: narK

50. Zinc (Zn+2) ABC transporter, efflux (periplasm), EC 3.6.3.5
   ATP C10H12N5O13P3 [cytosol] + H2O [cytosol] + Zinc [cytosol] → ADP C10H12N5O10P2 [cytosol] + H+ [cytosol] + Phosphate [cytosol] + Zinc [periplasm]
   Genes: zntA

51. Zinc transport in via permease (no H+)
   Zinc [periplasm] → Zinc [cytosol]
   Genes: ygiE

52. Zinc (Zn+2) transport out via proton antiport (periplasm)
   H+ [periplasm] + Zinc [cytosol] → H+ [cytosol] + Zinc [periplasm]
   Genes: ybgR or fieF

53. Zinc (Zn+2) transport via ABC system (periplasm), EC 3.6.3.5
   ATP C10H12N5O13P3 [cytosol] + H2O [cytosol] + Zinc [periplasm] → ADP C10H12N5O10P2 [cytosol] + H+ [cytosol] + Phosphate [cytosol] + Zinc [cytosol]
   Genes: znuB and znuC and znuA